One subsystem of Path2Models BMID000000142336, a genome-scale metabolic model of Anaerobaculum mobile (strain ATCC BAA-54 / DSM 13181 / NGA): 5 reactions and 5 genes.
The model assigns no subsystems; reactions are grouped by the KEGG pathway of their KEGG reaction, so a group may be only a fragment of its pathway. Arrows are two-way because the pipeline did not curate directions.

reaction | equation | compartment | EC | gene rule | PMID
3,4-dihydroxyphenylethyleneglycol:NAD+ oxidoreductase | 3,4-dihydroxyphenylethyleneglycol + NAD(+) <=> H(+) + NADH(2-) + 3,4-dihydroxymandelaldehyde | intracellular | 1.1.1.1 | Anamo_1314 | -
L-tyrosine:2-oxoglutarate aminotransferase | 2-oxoglutarate + L-tyrosine zwitterion <=> 3-(4-hydroxyphenyl)pyruvate + L-glutamate | intracellular | 2.6.1.1, 2.6.1.5, 2.6.1.57, 2.6.1.9 | Anamo_1416 or Anamo_0762 or Anamo_0834 | -
L-Tyrosine:oxygen oxidoreductase (deaminating) | H(+) + H2O + dioxygen + L-tyrosine zwitterion <=> H(+) + NH4(+) + 3-(4-hydroxyphenyl)pyruvate + hydrogen peroxide | intracellular | 1.4.3.2 | Anamo_0762 or Anamo_0834 or Anamo_1416 | -
L-tyrosine:pyruvate aminotransferase | pyruvate + L-tyrosine zwitterion <=> 3-(4-hydroxyphenyl)pyruvate + L-alanine zwitterion | intracellular | 2.6.1.58 | Anamo_0762 or Anamo_0834 or Anamo_1416 | -
4-hydroxy-2-oxo-heptandioate succinate semialdehyde-lyase (pyruvate-forming) | 4-oxobutanoate + pyruvate <=> 4-hydroxy-2-ketopimelate | intracellular | 4.1.2.-, 4.1.2.n4 | Anamo_1016 | -

Genes: Anamo_1314, Anamo_1416, Anamo_0762, Anamo_0834, Anamo_1016

Subsystem: Tyrosine metabolism